Fabibacter (bioasp/seed2lp): Citric Acid Cycle
Organism: Roseivirga pacifica
9 reactions and 13 genes.
The model file names no subsystems; reactions are grouped by the subsystem or pathway that their identifiers have in BiGG, VMH, KEGG or MetaCyc, so a group may be only a fragment of its pathway.

1. Oxoglutarate dehydrogenase (dihydrolipoamide S-succinyltransferase) (AKGDb), EC 2.3.1.61
   Coenzyme A + S Succinyldihydrolipoamide -> Succinyl-CoA + Dihydrolipoamide  (cytosol)
   Genes: odhB [WP_090256705_1] or BMW98_RS08560 [WP_090258079_1]

2. Succinyl-CoA synthetase (ADP-forming) (SUCOAS), EC 6.2.1.5
   ATP + Coenzyme A + Succinate <-> ADP + Phosphate + Succinyl-CoA  (cytosol)
   Genes: sucD [WP_090257763_1] and sucC [WP_090259321_1]

3. Fumarase (FUM), EC 4.2.1.2
   Fumarate + H2O <-> L-Malate  (cytosol)
   Genes: fumC [WP_090256886_1]

4. Malate dehydrogenase (MDH), EC 1.1.1.37
   L-Malate + Nicotinamide adenine dinucleotide <-> H+ + Nicotinamide adenine dinucleotide - reduced + Oxaloacetate  (cytosol)
   Genes: BMW98_RS08020 [WP_090257980_1] or mdh [WP_090259142_1]

5. Citrate synthase (CS), EC 2.3.3.3
   Acetyl-CoA + H2O + Oxaloacetate -> Citrate + Coenzyme A + H+  (cytosol)
   Genes: BMW98_RS09230 [WP_090258302_1]

6. Aconitase (ACONT), EC 4.2.1.3
   Citrate <-> Isocitrate  (cytosol)
   Genes: BMW98_RS11070 [WP_090258650_1]

7. Isocitrate dehydrogenase (NADP) (ICDHyr), EC 1.1.1.42
   Isocitrate + Nicotinamide adenine dinucleotide phosphate <-> 2-Oxoglutarate + CO2 + Nicotinamide adenine dinucleotide phosphate - reduced  (cytosol)
   Genes: icd [WP_090256368_1]

8. 2-Oxogluterate dehydrogenase (AKGDH), EC 2.3.1.61
   2-Oxoglutarate + Coenzyme A + Nicotinamide adenine dinucleotide -> CO2 + Nicotinamide adenine dinucleotide - reduced + Succinyl-CoA  (cytosol)
   Genes: lpdA [WP_090256704_1] and odhB [WP_090256705_1] and BMW98_RS01925 [WP_090256706_1]

9. 2 oxoglutarate decarboxylase (OXGDC), EC 4.1.1.71
   2-Oxoglutarate + H+ -> CO2 + Succinic semialdehyde  (cytosol)
   Genes: menD [WP_090258891_1]

Genes: BMW98_RS11070, odhB, BMW98_RS08560, lpdA, BMW98_RS01925, BMW98_RS09230, fumC, icd, BMW98_RS08020, mdh, menD, sucD, sucC